Transport [c, ce] in Saccharomyces cerevisiae S288C
Subsystem of Model Exported from COBRA Toolbox (hongzhonglu/yeast_GEM_multi_omics_analysis), a genome-scale metabolic model of Saccharomyces cerevisiae S288C. It holds 29 reactions and 3 genes.

1. (1->3)-beta-D-glucan transport
   (1->3)-beta-D-glucan (s_0001) <=> (1->3)-beta-D-glucan (s_0002)  (cytoplasm)

2. ATP transport, cytoplasm-cell envelope
   ATP (s_0434) <=> ATP (s_2856)  (cytoplasm)

3. ADP transport, cytoplasm-cell envelope
   ADP (s_0394) <=> ADP (s_3324)  (cytoplasm)

4. H+ transport, cytoplasm-cell envelope
   H+ (s_0794) <=> H+ (s_0793)  (cytoplasm)

5. phosphate transport, cytoplasm-cell envelope
   phosphate (s_1322) <=> phosphate (s_3536)  (cytoplasm)
   Genes: PHO87 [YCR037C] or PHO90 [YJL198W] or PHO84 [YML123C]

6. palmitate transport, cell envelope-cytoplasm
   palmitate (s_3463) <=> palmitate (s_1286)  (cytoplasm)

7. palmitoleate transport, cell envelope-cytoplasm
   palmitoleate (s_3451) <=> palmitoleate (s_1293)  (cytoplasm)

8. stearate transport, cell envelope-cytoplasm
   stearate (s_3464) <=> stearate (s_1449)  (cytoplasm)

9. oleate transport, cell envelope-cytoplasm
   oleate (s_3459) <=> oleate (s_1260)  (cytoplasm)

10. icosanoyl-CoA transport, cell envelope-cytoplasm
   icosanoyl-CoA (s_2861) <=> icosanoyl-CoA (s_2878)  (cytoplasm)

11. docosanoyl-CoA transport, cell envelope-cytoplasm
   docosanoyl-CoA (s_2863) <=> docosanoyl-CoA (s_2880)  (cytoplasm)

12. tetracosanoyl-CoA transport, cell envelope-cytoplasm
   tetracosanoyl-CoA (s_2865) <=> tetracosanoyl-CoA (s_1479)  (cytoplasm)

13. hexacosanoyl-CoA transport, cell envelope-cytoplasm
   hexacosanoyl-CoA (s_2867) <=> hexacosanoyl-CoA (s_0816)  (cytoplasm)

14. 1-phosphatidyl-1D-myo-inositol 4,5-bisphosphate (1-16:0, 2-16:1) transport, cell envelope-cytoplasm
   1-phosphatidyl-1D-myo-inositol 4,5-bisphosphate (1-16:0, 2-16:1) (s_3408) <=> 1-phosphatidyl-1D-myo-inositol 4,5-bisphosphate (1-16:0, 2-16:1) (s_3496)  (cytoplasm)

15. 1-phosphatidyl-1D-myo-inositol 4,5-bisphosphate (1-16:1, 2-16:1) transport, cell envelope-cytoplasm
   1-phosphatidyl-1D-myo-inositol 4,5-bisphosphate (1-16:1, 2-16:1) (s_3409) <=> 1-phosphatidyl-1D-myo-inositol 4,5-bisphosphate (1-16:1, 2-16:1) (s_3499)  (cytoplasm)

16. 1-phosphatidyl-1D-myo-inositol 4,5-bisphosphate (1-18:0, 2-16:1) transport, cell envelope-cytoplasm
   1-phosphatidyl-1D-myo-inositol 4,5-bisphosphate (1-18:0, 2-16:1) (s_3410) <=> 1-phosphatidyl-1D-myo-inositol 4,5-bisphosphate (1-18:0, 2-16:1) (s_3501)  (cytoplasm)

17. 1-phosphatidyl-1D-myo-inositol 4,5-bisphosphate (1-18:1, 2-16:1) transport, cell envelope-cytoplasm
   1-phosphatidyl-1D-myo-inositol 4,5-bisphosphate (1-18:1, 2-16:1) (s_3411) <=> 1-phosphatidyl-1D-myo-inositol 4,5-bisphosphate (1-18:1, 2-16:1) (s_3503)  (cytoplasm)

18. 1-phosphatidyl-1D-myo-inositol 4,5-bisphosphate (1-16:0, 2-18:1) transport, cell envelope-cytoplasm
   1-phosphatidyl-1D-myo-inositol 4,5-bisphosphate (1-16:0, 2-18:1) (s_3412) <=> 1-phosphatidyl-1D-myo-inositol 4,5-bisphosphate (1-16:0, 2-18:1) (s_3505)  (cytoplasm)

19. 1-phosphatidyl-1D-myo-inositol 4,5-bisphosphate (1-16:1, 2-18:1) transport, cell envelope-cytoplasm
   1-phosphatidyl-1D-myo-inositol 4,5-bisphosphate (1-16:1, 2-18:1) (s_3413) <=> 1-phosphatidyl-1D-myo-inositol 4,5-bisphosphate (1-16:1, 2-18:1) (s_3507)  (cytoplasm)

20. 1-phosphatidyl-1D-myo-inositol 4,5-bisphosphate (1-18:0, 2-18:1) transport, cell envelope-cytoplasm
   1-phosphatidyl-1D-myo-inositol 4,5-bisphosphate (1-18:0, 2-18:1) (s_3414) <=> 1-phosphatidyl-1D-myo-inositol 4,5-bisphosphate (1-18:0, 2-18:1) (s_3509)  (cytoplasm)

21. 1-phosphatidyl-1D-myo-inositol 4,5-bisphosphate (1-18:1, 2-18:1) transport, cell envelope-cytoplasm
   1-phosphatidyl-1D-myo-inositol 4,5-bisphosphate (1-18:1, 2-18:1) (s_3415) <=> 1-phosphatidyl-1D-myo-inositol 4,5-bisphosphate (1-18:1, 2-18:1) (s_3511)  (cytoplasm)

22. 1-phosphatidyl-1D-myo-inositol 4-phosphate (1-16:0, 2-16:1) transport, cell envelope-cytoplasm
   1-phosphatidyl-1D-myo-inositol 4-phosphate (1-16:0, 2-16:1) (s_3325) <=> 1-phosphatidyl-1D-myo-inositol 4-phosphate (1-16:0, 2-16:1) (s_3576)  (cytoplasm)

23. 1-phosphatidyl-1D-myo-inositol 4-phosphate (1-16:1, 2-16:1) transport, cell envelope-cytoplasm
   1-phosphatidyl-1D-myo-inositol 4-phosphate (1-16:1, 2-16:1) (s_3327) <=> 1-phosphatidyl-1D-myo-inositol 4-phosphate (1-16:1, 2-16:1) (s_3577)  (cytoplasm)

24. 1-phosphatidyl-1D-myo-inositol 4-phosphate (1-18:0, 2-16:1) transport, cell envelope-cytoplasm
   1-phosphatidyl-1D-myo-inositol 4-phosphate (1-18:0, 2-16:1) (s_3329) <=> 1-phosphatidyl-1D-myo-inositol 4-phosphate (1-18:0, 2-16:1) (s_3578)  (cytoplasm)

25. 1-phosphatidyl-1D-myo-inositol 4-phosphate (1-18:1, 2-16:1) transport, cell envelope-cytoplasm
   1-phosphatidyl-1D-myo-inositol 4-phosphate (1-18:1, 2-16:1) (s_3331) <=> 1-phosphatidyl-1D-myo-inositol 4-phosphate (1-18:1, 2-16:1) (s_3579)  (cytoplasm)

26. 1-phosphatidyl-1D-myo-inositol 4-phosphate (1-16:0, 2-18:1) transport, cell envelope-cytoplasm
   1-phosphatidyl-1D-myo-inositol 4-phosphate (1-16:0, 2-18:1) (s_3333) <=> 1-phosphatidyl-1D-myo-inositol 4-phosphate (1-16:0, 2-18:1) (s_3580)  (cytoplasm)

27. 1-phosphatidyl-1D-myo-inositol 4-phosphate (1-16:1, 2-18:1) transport, cell envelope-cytoplasm
   1-phosphatidyl-1D-myo-inositol 4-phosphate (1-16:1, 2-18:1) (s_3335) <=> 1-phosphatidyl-1D-myo-inositol 4-phosphate (1-16:1, 2-18:1) (s_3581)  (cytoplasm)

28. 1-phosphatidyl-1D-myo-inositol 4-phosphate (1-18:0, 2-18:1) transport, cell envelope-cytoplasm
   1-phosphatidyl-1D-myo-inositol 4-phosphate (1-18:0, 2-18:1) (s_3337) <=> 1-phosphatidyl-1D-myo-inositol 4-phosphate (1-18:0, 2-18:1) (s_3582)  (cytoplasm)

29. 1-phosphatidyl-1D-myo-inositol 4-phosphate (1-18:1, 2-18:1) transport, cell envelope-cytoplasm
   1-phosphatidyl-1D-myo-inositol 4-phosphate (1-18:1, 2-18:1) (s_3339) <=> 1-phosphatidyl-1D-myo-inositol 4-phosphate (1-18:1, 2-18:1) (s_3583)  (cytoplasm)

Genes: PHO87, PHO90, PHO84